One subsystem of 170 (SBRG/bigg_models), a genome-scale metabolic model of an organism or community that the file does not name: 18 reactions and 4 genes.

1. Deoxyribose transport via diffusion extracellular to periplasm
   2-Deoxy-D-ribose [extracellular] <=> 2-Deoxy-D-ribose [periplasm]
   Genes: Y75_p0232 or Y75_p1353 or Y75_p2176

2. 3 Phospho D glycerate transport via diffusion extracellular to periplasm
   3-Phospho-D-glycerate [extracellular] <=> 3-Phospho-D-glycerate [periplasm]
   Genes: Y75_p0232 or Y75_p1353 or Y75_p2176

3. Salmochelin SX via diffusion extracellular to periplasm
   Salmochelin-SX [extracellular] <=> Salmochelin-SX [periplasm]
   Genes: Y75_p0232 or Y75_p1353 or Y75_p2176

4. Citrate transport via diffusion extracellular to periplasm
   Isocitrate [extracellular] <=> Isocitrate [periplasm]
   Genes: Y75_p0232 or Y75_p1353 or Y75_p2176

5. L cystine transport via diffusion extracellular to periplasm
   L-Cystine [extracellular] <=> L-Cystine [periplasm]
   Genes: Y75_p0232 or Y75_p1353 or Y75_p2176

6. Oxaloacetate transport via diffusion extracellular to periplasm, EC 5.3.2.2
   Oxaloacetate [extracellular] <=> Oxaloacetate [periplasm]
   Genes: Y75_p1353 or Y75_p0232 or Y75_p2176

7. Tetrathionate transport via diffusion extracellular to periplasm
   Tetrathionate [extracellular] <=> Tetrathionate [periplasm]
   Genes: Y75_p0232 or Y75_p1353 or Y75_p2176

8. D Tagatose transport via diffusion extracellular to periplasm
   D-Tagatose [extracellular] <=> D-Tagatose [periplasm]
   Genes: Y75_p0232 or Y75_p1353 or Y75_p2176

9. Cisaconitat transport via diffusion extracellular to periplasm
   cis-Aconitate [extracellular] <=> cis-Aconitate [periplasm]
   Genes: Y75_p0232 or Y75_p1353 or Y75_p2176

10. Aminoimidazole riboside transport via diffusion extracellular to periplasm
   Aminoimidazole-riboside [extracellular] <=> Aminoimidazole-riboside [periplasm]
   Genes: Y75_p0232 or Y75_p1353 or Y75_p2176

11. AEP transport via diffusion extracellular to periplasm
   2-Aminoethylphosphonate [extracellular] <=> 2-Aminoethylphosphonate [periplasm]
   Genes: Y75_p0232 or Y75_p1353 or Y75_p2176

12. D Glycerate 2 phosphate transport via diffusion extracellular to periplasm
   D-Glycerate-2-phosphate [extracellular] <=> D-Glycerate-2-phosphate [periplasm]
   Genes: Y75_p0232 or Y75_p1353 or Y75_p2176

13. Formamide transport via diffusion extracellular to periplasm
   Formamide [extracellular] <=> Formamide [periplasm]
   Genes: Y75_p0232 or Y75_p1353 or Y75_p2176

14. Cellobiose transport transport via diffusion extracellular to periplasm
   cellobiose [extracellular] <=> Cellobiose [periplasm]
   Genes: Y75_p0232 or Y75_p0901 or Y75_p1353 or Y75_p2176

15. 3 hydroxyphenylacetic acid transport via diffusion extracellular to periplasm
   3 Hydroxyphenylacetic acid [extracellular] <=> 3 Hydroxyphenylacetic acid [periplasm]
   Genes: Y75_p0232 or Y75_p0901 or Y75_p1353 or Y75_p2176

16. D Galactosamine transport transport via diffusion extracellular to periplasm
   D Galactosamine [extracellular] <=> D Galactosamine [periplasm]
   Genes: Y75_p0232 or Y75_p0901 or Y75_p1353 or Y75_p2176

17. Salicin transport transport via diffusion extracellular to periplasm
   Salicin [extracellular] <=> Salicin [periplasm]
   Genes: Y75_p0232 or Y75_p0901 or Y75_p1353 or Y75_p2176

18. Raffinose transport transport via diffusion extracellular to periplasm
   Raffinose [extracellular] <=> Raffinose [periplasm]
   Genes: Y75_p0232 or Y75_p0901 or Y75_p1353 or Y75_p2176

Subsystem: Transport Outer Membrane Porin